Riboflavin metabolism - Rhizobium etli bv. phaseoli IE4803
KEGG pathway rep00740
Organism: Rhizobium etli bv. phaseoli IE4803 (Prokaryotes > Bacteria > Alphaproteobacteria > Rhizobium)
Genes are placed on KEGG's reference pathway by orthology. The organism may not use every step.
Class: Metabolism > Metabolism of cofactors and vitamins

[Riboflavin biosynthesis, plants and bacteria, GTP => riboflavin/FMN/FAD (module M00125, partly present)]
(1) GTP => 2,5-Diamino-6-(5-phospho-D-ribosylamino)pyrimidin-4(3H)-one. GTP + 4 H2O <=> Formate + 2,5-Diamino-6-(5-phospho-D-ribosylamino)pyrimidin-4(3H)-one + 2 Orthophosphate (R00425, EC 3.5.4.25). Catalysed by 3,4-dihydroxy 2-butanone 4-phosphate synthase / GTP cyclohydrolase II: ribBA-1 (IE4803_CH00946), ribBA-2 (IE4803_PB00218).
(2) 2,5-Diamino-6-(5-phospho-D-ribosylamino)pyrimidin-4(3H)-one => 5-Amino-6-(5'-phosphoribosylamino)uracil. 2,5-Diamino-6-(5-phospho-D-ribosylamino)pyrimidin-4(3H)-one + H2O <=> 5-Amino-6-(5'-phosphoribosylamino)uracil + Ammonia (R03459, EC 3.5.4.26). Catalysed by diaminohydroxyphosphoribosylaminopyrimidine deaminase / 5-amino-6-(5-phosphoribosylamino)uracil reductase: IE4803_CH01514.
(3) 5-Amino-6-(5'-phosphoribosylamino)uracil => 5-Amino-6-(5'-phospho-D-ribitylamino)uracil. 5-Amino-6-(5'-phospho-D-ribitylamino)uracil + NADP+ <=> 5-Amino-6-(5'-phosphoribosylamino)uracil + NADPH + H+ (R03458, EC 1.1.1.193). Catalysed by diaminohydroxyphosphoribosylaminopyrimidine deaminase / 5-amino-6-(5-phosphoribosylamino)uracil reductase: IE4803_CH01514.
(4) 5-Amino-6-(5'-phospho-D-ribitylamino)uracil => 5-Amino-6-(1-D-ribitylamino)uracil. Reaction R07280. No gene is listed for this step.
(5) New starting compound: D-Ribulose 5-phosphate => L-3,4-Dihydroxybutan-2-one 4-phosphate. D-Ribulose 5-phosphate <=> L-3,4-Dihydroxybutan-2-one 4-phosphate + Formate (R07281, EC 4.1.99.12). Catalysed by 3,4-dihydroxy 2-butanone 4-phosphate synthase / GTP cyclohydrolase II: ribBA-1, ribBA-2.
(6) 5-Amino-6-(1-D-ribitylamino)uracil + L-3,4-Dihydroxybutan-2-one 4-phosphate => 6,7-Dimethyl-8-(D-ribityl)lumazine. 5-Amino-6-(1-D-ribitylamino)uracil + L-3,4-Dihydroxybutan-2-one 4-phosphate <=> 6,7-Dimethyl-8-(D-ribityl)lumazine + 2 H2O + Orthophosphate (R04457, EC 2.5.1.78). Catalysed by 6,7-dimethyl-8-ribityllumazine synthase: ribH-1 (IE4803_CH01526), ribH-2 (IE4803_CH02816).
(7) 6,7-Dimethyl-8-(D-ribityl)lumazine => Riboflavin. 2 6,7-Dimethyl-8-(D-ribityl)lumazine <=> Riboflavin + 5-Amino-6-(1-D-ribitylamino)uracil (R00066, EC 2.5.1.9). Catalysed by riboflavin synthase: ribE (IE4803_CH01515).
(8) Riboflavin => FMN. ATP + Riboflavin <=> ADP + FMN (R00549, EC 2.7.1.26). Catalysed by riboflavin kinase / FMN adenylyltransferase: ribF (IE4803_CH00838).
(9) FMN => FAD. ATP + FMN <=> Diphosphate + FAD (R00161, EC 2.7.7.2). Catalysed by riboflavin kinase / FMN adenylyltransferase: ribF.

[Further reactions]
* FMN => Reduced FMN. Reduced FMN + NAD+ <=> FMN + NADH + H+ (R05705, EC 1.5.1.36). Catalysed by flavin-dependent trigonelline monooxygenase, reductase component: IE4803_PD00027.
* Reduced FMN => Dimethylbenzimidazole. Reduced FMN + Oxygen <=> Dimethylbenzimidazole + D-Erythrose 4-phosphate + H2O (R09083, EC 1.13.11.79). Catalysed by 5,6-dimethylbenzimidazole synthase: bluB (IE4803_CH02402).
* FMN => Reduced FMN. Reduced FMN + NADP+ <=> FMN + NADPH + H+ (R05706, EC 1.5.1.38). Catalysed by FMN reductase: msuE-1 (IE4803_PB00217), msuE-2 (IE4803_PD00011).
* FAD => FADH2. FADH2 + NAD+ <=> FAD + NADH + H+ (R09748, EC 1.5.1.36). Catalysed by flavin-dependent trigonelline monooxygenase, reductase component: IE4803_PD00027.
* Prenol => Dimethylallyl phosphate. Prenol + ATP <=> Dimethylallyl phosphate + ADP (R12897, EC 2.7.1.-). Catalysed by hydroxyethylthiazole kinase: thiM (IE4803_PA00270).
